FUM transport in Acinetobacter baumannii strain 470.2122
Subsystem of iCN718 strain model 470.2122, a genome-scale metabolic model of Acinetobacter baumannii strain 470.2122. It holds 3 reactions and 3 genes.

reaction | equation | compartment | EC | gene rule | PMID
FUMt2r: Fumarate reversible transport via symport | Fumarate [extracellular space] + H+ [extracellular space] => Fumarate [cytosol] + H+ [cytosol] | several | - | ABAYE2858 | -
FUMt2_2: Fumarate transport via proton symport (2 H) | Fumarate [extracellular space] + 2 H+ [extracellular space] => Fumarate [cytosol] + 2 H+ [cytosol] | several | - | ABAYE1360 or ABAYE1202 | -
SUCFUMt: Succinate:fumarate antiporter | Fumarate [extracellular space] + Succinate [cytosol] => Fumarate [cytosol] + Succinate [extracellular space] | several | - | - | -